A KEGG organism pathway
Organism: Bacillus velezensis YAU B9601-Y2 (Prokaryotes > Bacteria > Bacilli > Bacillus) (part 8 of 8)
Derived from the reference map by orthology, which does not show that the pathway is active here.

Further reactions
Glutathione disulfide <=> Glutathione. Hydrogen peroxide + 2 Glutathione <=> Glutathione disulfide + 2 H2O (R00274, EC 1.11.1.9). Catalysed by glutathione peroxidase: bsaA (MUS_2365).
Nitroalkane <=> Nitrite. Ethylnitronate + Oxygen + Reduced FMN <=> Acetaldehyde + Nitrite + FMN + H2O (R00025, EC 1.13.12.16). Catalysed by nitronate monooxygenase: yrpB (MUS_3408).
(R)-Malate <=> Pyruvate. (R)-Malate + NAD+ <=> Pyruvate + CO2 + NADH + H+ (R00215, EC 1.1.1.83). Catalysed by tartrate dehydrogenase/decarboxylase / D-malate dehydrogenase: ycsA (MUS_0579).
4-Hydroxy-2-oxoglutarate <=> Glyoxylate. 4-Hydroxy-2-oxoglutarate <=> Pyruvate + Glyoxylate (R00470, EC 4.1.3.42). Catalysed by 2-dehydro-3-deoxyphosphogluconate aldolase / (4S)-4-hydroxy-2-oxoglutarate aldolase: kdgA.
L-Asparagine <=> L-Aspartate. L-Asparagine + H2O <=> L-Aspartate + Ammonia (R00485, EC 3.5.1.1). Catalysed by L-asparaginase: yccC (MUS_0256), ansA (MUS_2608).
L-Asparagine <=> L-Aspartate. ATP + L-Aspartate + L-Glutamine + H2O <=> AMP + Diphosphate + L-Asparagine + L-Glutamate (R00578, EC 6.3.5.4). Catalysed by asparagine synthase (glutamine-hydrolysing): asnO (MUS_1127), asnB (MUS_3340).
ITP <=> IMP. ITP + H2O <=> IMP + Diphosphate (R00720, EC 3.6.1.66). Catalysed by XTP/dITP diphosphohydrolase: ysnA.
ITP <=> IDP. ATP + IDP <=> ADP + ITP (R00722, EC 2.7.4.6). Catalysed by nucleoside-diphosphate kinase: ndk.
Ethanol <=> Acetaldehyde. Ethanol + NADP+ <=> Acetaldehyde + NADPH + H+ (R00746, EC 1.1.1.2). Catalysed by alcohol dehydrogenase (NADP+): adhA (MUS_0537).
Ethanol <=> Acetaldehyde. Ethanol + NAD+ <=> Acetaldehyde + NADH + H+ (R00754, EC 1.1.1.1). Catalysed by S-(hydroxymethyl)glutathione dehydrogenase / alcohol dehydrogenase: fdh, adhB; alcohol dehydrogenase, propanol-preferring: adh.
Maltose 6'-phosphate <=> D-Glucose 6-phosphate. H2O + Maltose 6'-phosphate <=> D-Glucose + D-Glucose 6-phosphate (R00838, EC 3.2.1.122). Catalysed by maltose-6'-phosphate glucosidase: glvA.
D-Sorbitol <=> D-Fructose. D-Sorbitol + NAD+ <=> D-Fructose + NADH + H+ (R00875, EC 1.1.1.14). Catalysed by L-iditol 2-dehydrogenase: gutB.
D-Ribose <=> D-Ribose 5-phosphate. ATP + D-Ribose <=> ADP + D-Ribose 5-phosphate (R01051, EC 2.7.1.15). Catalysed by ribokinase: rbsK (MUS_3943).
ADP-ribose <=> D-Ribose 5-phosphate. ADP-ribose + H2O <=> AMP + D-Ribose 5-phosphate (R01054, EC 3.6.1.13, 3.6.1.-). Catalysed by ADP-ribose diphosphatase: nudF (MUS_2611).
Butanoylphosphate <=> Butanoyl-CoA. Butanoyl-CoA + Orthophosphate <=> CoA + Butanoylphosphate (R01174, EC 2.3.1.19). Catalysed by phosphate butyryltransferase: ptb (MUS_2699).
2-Oxosuccinamate <=> Oxaloacetate. 2-Oxosuccinamate + H2O <=> Oxaloacetate + Ammonia (R00348, EC 3.5.1.3). Catalysed by omega-amidase: ykrU.
Acyl-[acyl-carrier protein] <=> trans-2,3-Dehydroacyl-[acyl-carrier protein]. Acyl-[acyl-carrier protein] + NADP+ <=> trans-2,3-Dehydroacyl-[acyl-carrier protein] + NADPH + H+ (R01404, EC 1.3.1.10, 1.3.1.104). Catalysed by enoyl-[acyl-carrier protein] reductase I: fabI; enoyl-[acyl-carrier protein] reductase III: fabL.
1,4-beta-D-Xylan <=> D-Xylose. D-Xylose + 1,4-beta-D-Xylan <=> 1,4-beta-D-Xylan + H2O (R01433, EC 3.2.1.37). Catalysed by xylan 1,4-beta-xylosidase: xynB (MUS_2073).
D-Xylose <=> D-Xylulose (R01432, EC 5.3.1.5). Catalysed by xylose isomerase: xylA.
Cob(I)alamin <=> Cobamide coenzyme. ATP + Cob(I)alamin <=> Triphosphate + Cobamide coenzyme (R01492, EC 2.5.1.17). Catalysed by cob(I)alamin adenosyltransferase: yvqK.
Deoxycytidine <=> dCMP. dCMP + H2O <=> Deoxycytidine + Orthophosphate (R01664, EC 3.1.3.5). Catalysed by 5'-nucleotidase: MUS_0956, yunD; 2',3'-cyclic-nucleotide 2'-phosphodiesterase / 3'-nucleotidase / 5'-nucleotidase: yfkN.
Deoxycytidine <=> dCMP. ATP + Deoxycytidine <=> ADP + dCMP (R01666, EC 2.7.1.74). Catalysed by deoxyadenosine/deoxycytidine kinase: dcK.
Butanoylphosphate <=> Butanoic acid. ATP + Butanoic acid <=> ADP + Butanoylphosphate (R01688, EC 2.7.2.7). Catalysed by butyrate kinase: buk (MUS_2697).
Butanoic acid <=> Butanoyl-CoA. Butanoyl-CoA + Acetate <=> Butanoic acid + Acetyl-CoA (R01179, EC 2.8.3.8). Catalysed by acetate CoA/acetoacetate CoA-transferase alpha subunit: yodS; acetate CoA/acetoacetate CoA-transferase beta subunit: yodR.
(R)-S-Lactoylglutathione <=> (R)-Lactate. (R)-S-Lactoylglutathione + H2O <=> Glutathione + (R)-Lactate (R01736, EC 3.1.2.6). Catalysed by hydroxyacylglutathione hydrolase: yqgX (MUS_2776).
2-Keto-D-gluconic acid <=> D-Gluconic acid. D-Gluconic acid + NADP+ <=> 2-Keto-D-gluconic acid + NADPH + H+ (R01739, EC 1.1.1.215). Catalysed by glyoxylate/hydroxypyruvate/2-ketogluconate reductase: yvcT.
O-Acetyl-L-homoserine <=> L-Homoserine. Acetyl-CoA + L-Homoserine <=> CoA + O-Acetyl-L-homoserine (R01776, EC 2.3.1.31). Catalysed by homoserine O-succinyltransferase/O-acetyltransferase: metA.
O-Acetyl-L-homoserine <=> L-Homocysteine. O-Acetyl-L-homoserine + Thiosulfate + Thioredoxin + H+ <=> L-Homocysteine + Sulfite + Thioredoxin disulfide + Acetate (R02026). Catalysed by cystathionine gamma-synthase: yjcI.
Imidazole-4-acetaldehyde <=> Imidazole-4-acetate. Imidazole-4-acetaldehyde + NAD+ + H2O <=> Imidazole-4-acetate + NADH + H+ (R04065, EC 1.2.1.3). Catalysed by aldehyde dehydrogenase (NAD+): dhaS, ywdH, aldX.
D-Mannitol 1-phosphate <=> D-Fructose 6-phosphate. D-Mannitol 1-phosphate + NAD+ <=> D-Fructose 6-phosphate + NADH + H+ (R00758, EC 1.1.1.17). Catalysed by mannitol-1-phosphate 5-dehydrogenase: mtlD (MUS_0389).
(S)-Lactaldehyde <=> Methylglyoxal. (S)-Lactaldehyde + NADP+ <=> Methylglyoxal + NADPH + H+ (R02260, EC 1.1.1.283). Catalysed by methylglyoxal/glyoxal reductase: ytbE (MUS_3180), yvgN (MUS_3654).
(S)-Lactaldehyde <=> Methylglyoxal. (S)-Lactaldehyde + NAD+ <=> Methylglyoxal + NADH + H+ (R10715, EC 1.1.1.6). Catalysed by glycerol dehydrogenase: gldA.
Nicotinamide-beta-riboside <=> Nicotinamide. Nicotinamide-beta-riboside + Orthophosphate <=> Nicotinamide + alpha-D-Ribose 1-phosphate (R02294, EC 2.4.2.1). Catalysed by purine-nucleoside phosphorylase: punA.
Nicotinamide-beta-riboside <=> Nicotinamide D-ribonucleotide. Nicotinamide D-ribonucleotide + H2O <=> Nicotinamide-beta-riboside + Orthophosphate (R02323, EC 3.1.3.5). Catalysed by 5'-nucleotidase: MUS_0956, yunD; 2',3'-cyclic-nucleotide 2'-phosphodiesterase / 3'-nucleotidase / 5'-nucleotidase: yfkN.
Nicotinamide D-ribonucleotide <=> NAD+. ATP + Nicotinamide D-ribonucleotide <=> Diphosphate + NAD+ (R00137, EC 2.7.7.18). Catalysed by nicotinate-nucleotide adenylyltransferase: nadD1.
Deoxycytidine <=> Deoxyuridine. Deoxycytidine + H2O <=> Deoxyuridine + Ammonia (R02485, EC 3.5.4.5). Catalysed by cytidine deaminase: cdd.
Deoxyuridine <=> dUMP. ATP + Deoxyuridine <=> ADP + dUMP (R02099, EC 2.7.1.21). Catalysed by thymidine kinase: tdk.
Deoxyuridine <=> dUMP. dUMP + H2O <=> Deoxyuridine + Orthophosphate (R02102, EC 3.1.3.5). Catalysed by 5'-nucleotidase: MUS_0956, yunD; 2',3'-cyclic-nucleotide 2'-phosphodiesterase / 3'-nucleotidase / 5'-nucleotidase: yfkN.
Deoxyuridine <=> Uracil. Deoxyuridine + Orthophosphate <=> Uracil + 2-Deoxy-D-ribose 1-phosphate (R02484, EC 2.4.2.2, 2.4.2.1). Catalysed by pyrimidine-nucleoside phosphorylase: pdp; purine-nucleoside phosphorylase: punA.
(R)-S-Lactoylglutathione <=> Methylglyoxal. (R)-S-Lactoylglutathione <=> Glutathione + Methylglyoxal (R02530, EC 4.4.1.5). Catalysed by lactoylglutathione lyase: yraH (MUS_1286), MUS_2327, ywbC (MUS_4229), yyaH (MUS_4482).
Mannitol <=> D-Mannitol 1-phosphate. Protein N(pi)-phospho-L-histidine + Mannitol <=> Protein histidine + D-Mannitol 1-phosphate (R02704, EC 2.7.1.197). Catalysed by mannitol PTS system EIIA component: mtlA1 (MUS_0388); mannitol PTS system EIICBA or EIICB component: mtlA (MUS_0387).
beta-D-Fructose 6-phosphate <=> alpha-D-Glucose 6-phosphate. alpha-D-Glucose 6-phosphate <=> beta-D-Fructose 6-phosphate (R02740, EC 5.3.1.9). Catalysed by glucose-6-phosphate isomerase: pgi.
2-Deoxy-D-ribose 1-phosphate <=> 2-Deoxy-D-ribose 5-phosphate (R02749, EC 5.4.2.7). Catalysed by phosphopentomutase: drm.
2-Deoxy-D-ribose 5-phosphate <=> D-Glyceraldehyde 3-phosphate. 2-Deoxy-D-ribose 5-phosphate <=> D-Glyceraldehyde 3-phosphate + Acetaldehyde (R01066, EC 4.1.2.4). Catalysed by deoxyribose-phosphate aldolase: deoC (MUS_4335).
2-Deoxy-D-ribose 5-phosphate <=> Deoxyribose. 2-Deoxy-D-ribose 5-phosphate + ADP <=> Deoxyribose + ATP (R02750, EC 2.7.1.15). Catalysed by ribokinase: rbsK.
3-Oxoacyl-[acyl-carrier protein] <=> (3R)-3-Hydroxyacyl-[acyl-carrier protein]. (3R)-3-Hydroxyacyl-[acyl-carrier protein] + NADP+ <=> 3-Oxoacyl-[acyl-carrier protein] + NADPH + H+ (R02767, EC 1.1.1.100). Catalysed by 3-oxoacyl-[acyl-carrier protein] reductase: fabG, ymfI, dfnC, fabG2, yvaG.
(3R)-3-Hydroxyacyl-[acyl-carrier protein] <=> trans-2,3-Dehydroacyl-[acyl-carrier protein]. (3R)-3-Hydroxyacyl-[acyl-carrier protein] <=> trans-2,3-Dehydroacyl-[acyl-carrier protein] + H2O (R10208, EC 4.2.1.59). Catalysed by 3-hydroxyacyl-[acyl-carrier-protein] dehydratase: fabZ3.
UDP-N-acetylmuramoyl-L-alanine <=> UDP-N-acetylmuramoyl-L-alanyl-D-glutamate. ATP + UDP-N-acetylmuramoyl-L-alanine + D-Glutamate <=> ADP + Orthophosphate + UDP-N-acetylmuramoyl-L-alanyl-D-glutamate (R02783, EC 6.3.2.9). Catalysed by UDP-N-acetylmuramoylalanine--D-glutamate ligase: murD (MUS_1669).
UDP-N-acetylmuramoyl-L-alanyl-gamma-D-glutamyl-L-lysine <=> UDPMurNAc(oyl-L-Ala-D-gamma-Glu-L-Lys-D-Ala-D-Ala). ATP + UDP-N-acetylmuramoyl-L-alanyl-gamma-D-glutamyl-L-lysine + D-Alanyl-D-alanine <=> ADP + Orthophosphate + UDPMurNAc(oyl-L-Ala-D-gamma-Glu-L-Lys-D-Ala-D-Ala) (R04573, EC 6.3.2.10). Catalysed by UDP-N-acetylmuramoyl-tripeptide--D-alanyl-D-alanine ligase: murF.
UDPMurNAc(oyl-L-Ala-D-gamma-Glu-L-Lys-D-Ala-D-Ala) <=> MurAc(oyl-L-Ala-D-gamma-Glu-L-Lys-D-Ala-D-Ala)-diphospho-undecaprenol. UDPMurNAc(oyl-L-Ala-D-gamma-Glu-L-Lys-D-Ala-D-Ala) + di-trans,poly-cis-Undecaprenyl phosphate <=> UMP + MurAc(oyl-L-Ala-D-gamma-Glu-L-Lys-D-Ala-D-Ala)-diphospho-undecaprenol (R05629, EC 2.7.8.13). Catalysed by phospho-N-acetylmuramoyl-pentapeptide-transferase: mraY.
MurAc(oyl-L-Ala-D-gamma-Glu-L-Lys-D-Ala-D-Ala)-diphospho-undecaprenol <=> Undecaprenyl-diphospho-N-acetylmuramoyl-(N-acetylglucosamine)-L-alanyl-gamma-D-glutamyl-L-lysyl-D-alanyl-D-alanine. MurAc(oyl-L-Ala-D-gamma-Glu-L-Lys-D-Ala-D-Ala)-diphospho-undecaprenol + UDP-N-acetyl-alpha-D-glucosamine <=> Undecaprenyl-diphospho-N-acetylmuramoyl-(N-acetylglucosamine)-L-alanyl-gamma-D-glutamyl-L-lysyl-D-alanyl-D-alanine + UDP (R05662, EC 2.4.1.227). Catalysed by UDP-N-acetylglucosamine--N-acetylmuramyl-(pentapeptide) pyrophosphoryl-undecaprenol N-acetylglucosamine transferase: murG.
XTP <=> Xanthosine 5'-phosphate. XTP + H2O <=> Xanthosine 5'-phosphate + Diphosphate (R02720, EC 3.6.1.66). Catalysed by XTP/dITP diphosphohydrolase: ysnA.
Pantetheine <=> Pantetheine 4'-phosphate. ATP + Pantetheine <=> ADP + Pantetheine 4'-phosphate (R02971, EC 2.7.1.33). Catalysed by type I pantothenate kinase: coaA; type III pantothenate kinase: yacB.
3-Mercaptolactate <=> Mercaptopyruvate. 3-Mercaptolactate + NAD+ <=> Mercaptopyruvate + NADH + H+ (R03104, EC 1.1.1.27). Catalysed by L-lactate dehydrogenase: ldh.
UDP-N-acetylmuramoyl-L-alanine <=> UDP-N-acetylmuramate. ATP + UDP-N-acetylmuramate + L-Alanine <=> ADP + Orthophosphate + UDP-N-acetylmuramoyl-L-alanine (R03193, EC 6.3.2.8). Catalysed by UDP-N-acetylmuramate--alanine ligase: murC (MUS_3272).
O-Acetyl-L-homoserine <=> L-Cystathionine. O-Acetyl-L-homoserine + L-Cysteine <=> L-Cystathionine + Acetate (R03217, EC 2.5.1.48). Catalysed by cystathionine gamma-synthase: yjcI.
4-Trimethylammoniobutanal <=> 4-Trimethylammoniobutanoate. 4-Trimethylammoniobutanal + NAD+ + H2O <=> 4-Trimethylammoniobutanoate + NADH + H+ (R03283, EC 1.2.1.3). Catalysed by aldehyde dehydrogenase (NAD+): dhaS, ywdH, aldX.
3-Hydroxyphenylacetate <=> 3,4-Dihydroxyphenylacetate. 3-Hydroxyphenylacetate + Oxygen + NADH + H+ <=> 3,4-Dihydroxyphenylacetate + NAD+ + H2O (R03299, EC 1.14.14.9). Catalysed by 4-hydroxyphenylacetate 3-monooxygenase: yoaI.
2',3'-Cyclic AMP <=> 3'-AMP. 2',3'-Cyclic AMP + H2O <=> 3'-AMP (R03537, EC 3.1.4.16). Catalysed by 2',3'-cyclic-nucleotide 2'-phosphodiesterase / 3'-nucleotidase / 5'-nucleotidase: yfkN; 2',3'-cyclic-nucleotide 2'-phosphodiesterase: MUS_1853.
3'-AMP <=> Adenosine. 3'-AMP + H2O <=> Adenosine + Orthophosphate (R01562, EC 3.1.3.6). Catalysed by 2',3'-cyclic-nucleotide 2'-phosphodiesterase / 3'-nucleotidase / 5'-nucleotidase: yfkN.
2',3'-Cyclic UMP <=> 3'-UMP. 2',3'-Cyclic UMP + H2O <=> 3'-UMP (R03538, EC 3.1.4.16). Catalysed by 2',3'-cyclic-nucleotide 2'-phosphodiesterase / 3'-nucleotidase / 5'-nucleotidase: yfkN; 2',3'-cyclic-nucleotide 2'-phosphodiesterase: MUS_1853.
3'-UMP <=> Uridine. 3'-UMP + H2O <=> Uridine + Orthophosphate (R01877, EC 3.1.3.6). Catalysed by 2',3'-cyclic-nucleotide 2'-phosphodiesterase / 3'-nucleotidase / 5'-nucleotidase: yfkN.
Carbamate <=> Carbamoyl phosphate. ATP + Carbamate <=> ADP + Carbamoyl phosphate (R01395, EC 6.3.5.5). Catalysed by carbamoyl-phosphate synthase large subunit: carB, pyrAB; carbamoyl-phosphate synthase small subunit: carA, pyrAA.
L-Selenocysteine <=> L-Alanine + Hydrogen selenide. L-Selenocysteine + Reduced acceptor <=> Hydrogen selenide + L-Alanine + Acceptor (R03599, EC 4.4.1.16). Catalysed by cysteine desulfurase / selenocysteine lyase: csd (MUS_3570).
Phylloquinone <=> Phylloquinol. Phylloquinone + NADH + H+ <=> Phylloquinol + NAD+ (R03816, EC 1.6.5.2). Catalysed by NAD(P)H dehydrogenase (quinone): MUS_0853; NAD(P)H dehydrogenase (quinone): wrbA.
Glutaminyl-tRNA <=> L-Glutamyl-tRNA(Gln). Glutaminyl-tRNA + L-Glutamate + Orthophosphate + ADP <=> L-Glutamyl-tRNA(Gln) + L-Glutamine + ATP + H2O (R03905, EC 6.3.5.7). Catalysed by aspartyl-tRNA(Asn)/glutamyl-tRNA(Gln) amidotransferase subunit A: gatA (MUS_0685); aspartyl-tRNA(Asn)/glutamyl-tRNA(Gln) amidotransferase subunit B: gatB (MUS_0686); aspartyl-tRNA(Asn)/glutamyl-tRNA(Gln) amidotransferase subunit C: gatC (MUS_0684).
L-Glutamyl-tRNA(Gln) <=> L-Glutamate. ATP + L-Glutamate + tRNA(Gln) <=> AMP + Diphosphate + L-Glutamyl-tRNA(Gln) (R03651, EC 6.1.1.24). Catalysed by nondiscriminating glutamyl-tRNA synthetase: gltX.
2',3'-Cyclic CMP <=> 3'-CMP. 2',3'-Cyclic CMP + H2O <=> 3'-CMP (R03929, EC 3.1.4.16). Catalysed by 2',3'-cyclic-nucleotide 2'-phosphodiesterase / 3'-nucleotidase / 5'-nucleotidase: yfkN; 2',3'-cyclic-nucleotide 2'-phosphodiesterase: MUS_1853.
3'-CMP <=> Cytidine. 3'-CMP + H2O <=> Cytidine + Orthophosphate (R02370, EC 3.1.3.6). Catalysed by 2',3'-cyclic-nucleotide 2'-phosphodiesterase / 3'-nucleotidase / 5'-nucleotidase: yfkN.
alpha-D-Galactosyl-(1->4)-beta-D-galactosyl-(1->4)-beta-D-glucosyl-(1<->1)-ceramide <=> Lactosylceramide. alpha-D-Galactosyl-(1->4)-beta-D-galactosyl-(1->4)-beta-D-glucosyl-(1<->1)-ceramide + H2O <=> D-Galactose + Lactosylceramide (R03618, EC 3.2.1.22). Catalysed by alpha-galactosidase: melA.
5-Hydroxyindoleacetaldehyde <=> 5-Hydroxyindoleacetate. 5-Hydroxyindoleacetaldehyde + NAD+ + H2O <=> 5-Hydroxyindoleacetate + H+ + NADH (R04903, EC 1.2.1.3). Catalysed by aldehyde dehydrogenase (NAD+): dhaS, ywdH, aldX.
L-Selenocysteine <=> L-Selenocystathionine. O-Phosphorylhomoserine + L-Selenocysteine <=> L-Selenocystathionine + Orthophosphate (R04944, EC 2.5.1.48). Catalysed by cystathionine gamma-synthase: yjcI.
L-Selenocystathionine <=> Selenohomocysteine. L-Selenocystathionine + H2O <=> Selenohomocysteine + Ammonia + Pyruvate (R04941, EC 4.4.1.13). Catalysed by cysteine-S-conjugate beta-lyase: yjcJ; cysteine-S-conjugate beta-lyase: patB.
Selenohomocysteine <=> L-Selenomethionine. Selenohomocysteine + 5-Methyltetrahydropteroyltri-L-glutamate <=> L-Selenomethionine + Tetrahydropteroyltri-L-glutamate (R09365, EC 2.1.1.13, 2.1.1.14). Catalysed by 5-methyltetrahydropteroyltriglutamate--homocysteine methyltransferase: metE; methionine synthase / methylenetetrahydrofolate reductase (NADH): yitJ.
L-Selenomethionine <=> Selenomethionyl-tRNA(Met). ATP + L-Selenomethionine + tRNA(Met) <=> AMP + Diphosphate + Selenomethionyl-tRNA(Met) (R04773, EC 6.1.1.10). Catalysed by methionyl-tRNA synthetase: metS (MUS_0044).
L-Selenocysteine <=> L-Selenocystathionine. O-Succinyl-L-homoserine + L-Selenocysteine <=> L-Selenocystathionine + Succinate (R04946, EC 2.5.1.48). Catalysed by cystathionine gamma-synthase: yjcI.
2',3'-Cyclic GMP <=> Guanosine 3'-phosphate. 2',3'-Cyclic GMP + H2O <=> Guanosine 3'-phosphate (R05135, EC 3.1.4.16). Catalysed by 2',3'-cyclic-nucleotide 2'-phosphodiesterase / 3'-nucleotidase / 5'-nucleotidase: yfkN; 2',3'-cyclic-nucleotide 2'-phosphodiesterase: MUS_1853.
Guanosine 3'-phosphate <=> Guanosine. Guanosine 3'-phosphate + H2O <=> Guanosine + Orthophosphate (R02148, EC 3.1.3.6). Catalysed by 2',3'-cyclic-nucleotide 2'-phosphodiesterase / 3'-nucleotidase / 5'-nucleotidase: yfkN.
trans-3-Chloroacrylic acid <=> trans-3-Chloroallyl aldehyde. trans-3-Chloroallyl aldehyde + H2O <=> trans-3-Chloroacrylic acid + 2 H+ (R05237, EC 1.2.1.3). Catalysed by aldehyde dehydrogenase (NAD+): dhaS, ywdH, aldX.
trans-3-Chloroallyl aldehyde <=> trans-3-Chloro-2-propene-1-ol. trans-3-Chloro-2-propene-1-ol + NAD+ <=> trans-3-Chloroallyl aldehyde + NADH + H+ (R05233, EC 1.1.1.1). Catalysed by S-(hydroxymethyl)glutathione dehydrogenase / alcohol dehydrogenase: fdh, adhB; alcohol dehydrogenase, propanol-preferring: adh.
cis-3-Chloroacrylic acid <=> cis-3-Chloroallyl aldehyde. cis-3-Chloroallyl aldehyde + H2O <=> cis-3-Chloroacrylic acid + 2 H+ (R05238, EC 1.2.1.3). Catalysed by aldehyde dehydrogenase (NAD+): dhaS, ywdH, aldX.
cis-3-Chloroallyl aldehyde <=> cis-3-Chloro-2-propene-1-ol. cis-3-Chloro-2-propene-1-ol + NAD+ <=> cis-3-Chloroallyl aldehyde + NADH + H+ (R05234, EC 1.1.1.1). Catalysed by S-(hydroxymethyl)glutathione dehydrogenase / alcohol dehydrogenase: fdh, adhB; alcohol dehydrogenase, propanol-preferring: adh.
Chloroacetic acid <=> Chloroacetaldehyde. Chloroacetaldehyde + NAD+ + H2O <=> Chloroacetic acid + NADH + H+ (R05286, EC 1.2.1.3). Catalysed by aldehyde dehydrogenase (NAD+): dhaS, ywdH, aldX.
Chloroacetic acid <=> Glycolate. Chloroacetic acid + H2O <=> Glycolate + Hydrochloric acid (R05287, EC 3.8.1.2). Catalysed by 2-haloacid dehalogenase: yfnB (MUS_0203).
4-Chlorocatechol <=> 5-Chloro-2-hydroxymuconic semialdehyde. 4-Chlorocatechol + Oxygen <=> 5-Chloro-2-hydroxymuconic semialdehyde (R05406, EC 1.13.11.2). Catalysed by catechol 2,3-dioxygenase: yfiE.
(R,R)-Tartaric acid <=> 2-Hydroxy-3-oxosuccinate. (R,R)-Tartaric acid + NAD+ <=> 2-Hydroxy-3-oxosuccinate + NADH + H+ (R06180, EC 1.1.1.93). Catalysed by tartrate dehydrogenase/decarboxylase / D-malate dehydrogenase: ycsA.
(R)-Lipoate <=> Lipoyl-AMP. ATP + (R)-Lipoate <=> Diphosphate + Lipoyl-AMP (R07770, EC 6.3.1.20). Catalysed by lipoate---protein ligase: yhfJ.
1D-chiro-Inositol <=> 1-Keto-D-chiro-inositol. 1D-chiro-Inositol + NAD+ <=> 1-Keto-D-chiro-inositol + NADH + H+ (R09951, EC 1.1.1.369). Catalysed by myo-inositol 2-dehydrogenase / D-chiro-inositol 1-dehydrogenase: iolG.
1-Keto-D-chiro-inositol <=> 2,4,6/3,5-Pentahydroxycyclohexanone (R09952, EC 5.3.99.11). Catalysed by 2-keto-myo-inositol isomerase: iolI (MUS_4359).
scyllo-Inositol <=> 2,4,6/3,5-Pentahydroxycyclohexanone. scyllo-Inositol + NAD+ <=> 2,4,6/3,5-Pentahydroxycyclohexanone + NADH + H+ (R09953, EC 1.1.1.370). Catalysed by scyllo-inositol 2-dehydrogenase (NAD+): yisS (MUS_1133).
scyllo-Inositol <=> 2,4,6/3,5-Pentahydroxycyclohexanone. scyllo-Inositol + NADP+ <=> 2,4,6/3,5-Pentahydroxycyclohexanone + NADPH + H+ (R09954, EC 1.1.1.371, 1.1.1.-). Catalysed by scyllo-inositol 2-dehydrogenase (NADP+): yvaA (MUS_3672); scyllo-inositol 2-dehydrogenase (NADP+): yulF (MUS_3396).
Propane-1,2-diol <=> Hydroxyacetone. Propane-1,2-diol + NAD+ <=> Hydroxyacetone + NADH + H+ (R10717, EC 1.1.1.6). Catalysed by glycerol dehydrogenase: gldA.
(S)-2-Aminobutanoate <=> 2-Oxobutanoate. (S)-2-Aminobutanoate + 2-Oxoglutarate <=> 2-Oxobutanoate + L-Glutamate (R10991, EC 2.6.1.42). Catalysed by branched-chain amino acid aminotransferase: ybgE, ywaA.
(R)-Lipoate <=> Enzyme N6-(lipoyl)lysine. ATP + (R)-Lipoate + [Lipoyl-carrier protein]-L-lysine <=> Protein N6-(lipoyl)lysine + AMP + Diphosphate (R11143, EC 6.3.1.20). Catalysed by lipoate---protein ligase: yhfJ.
Isomaltose <=> D-Glucose. Isomaltose + H2O <=> alpha-D-Glucose + D-Glucose (R01718, EC 3.2.1.10). Catalysed by oligo-1,6-glucosidase: ycdG, malL1.
Oxamate <=> Oxalate. Oxamate + H2O <=> Oxalate + Ammonia (R11617, EC 3.5.1.126). Catalysed by oxamate amidohydrolase: ywrD.
Acyl-[acyl-carrier protein] <=> Acyl phosphate. Acyl-[acyl-carrier protein] + Orthophosphate <=> Acyl phosphate + Acyl-carrier protein (R12240, EC 2.3.1.274). Catalysed by phosphate acyltransferase: plsX (MUS_1740).
(R)-Lipoate <=> Lipoylprotein. ATP + (R)-Lipoate + Glycine cleavage system H <=> Lipoylprotein + AMP + Diphosphate (R12433, EC 6.3.1.20). Catalysed by lipoate---protein ligase: yhfJ.
Dihydrolipoate <=> Dihydrolipoyl-AMP. ATP + Dihydrolipoate <=> Dihydrolipoyl-AMP + Diphosphate (R12434). Catalysed by lipoate---protein ligase: yhfJ.
Acyl-[acyl-carrier protein] + Malonyl-[acyl-carrier protein] <=> 3-Oxoacyl-[acyl-carrier protein] + CO2 + Acyl-carrier protein (R02768, EC 2.3.1.179). Catalysed by 3-oxoacyl-[acyl-carrier-protein] synthase II: fabF, fabF1.

Other genes on the map
atpB (MUS_4056): F-type H+-transporting ATPase a chain [K02108]
atpF (MUS_4054): F-type H+-transporting ATPase b chain [K02109]
atpE (MUS_4055): F-type H+-transporting ATPase c chain [K02110]
atpA (MUS_4052): F-type H+-transporting ATPase alpha chain [K02111; EC 7.1.2.2, 7.2.2.1]
atpD (MUS_4050): F-type H+-transporting ATPase beta chain [K02112; EC 7.1.2.2, 7.2.2.1]
atpH (MUS_4053): F-type H+-transporting ATPase delta chain [K02113]
atpC (MUS_4049): F-type H+-transporting ATPase epsilon chain [K02114]
atpG (MUS_4051): F-type H+-transporting ATPase gamma chain [K02115]
ctaD (MUS_1637): cytochrome c oxidase [K02274; EC 7.1.1.9]
ctaC (MUS_1636): cytochrome c oxidase [K02275; EC 7.1.1.9]
ctaE (MUS_1638): cytochrome c oxidase [K02276; EC 7.1.1.9]
ctaF (MUS_1639): cytochrome c oxidase [K02277; EC 7.1.1.9]
nagB (MUS_3839): glucosamine-6-phosphate isomerase [K02564; EC 3.5.99.6]
yjlD (MUS_1319): NADH dehydrogenase [K03885; EC 1.6.5.9]
yumB (MUS_3503): NADH dehydrogenase [K03885; EC 1.6.5.9]
yutJ (MUS_3520): NADH dehydrogenase [K03885; EC 1.6.5.9]
qcrA (MUS_2501): menaquinol-cytochrome c reductase iron-sulfur subunit [K03886; EC 7.1.1.8]
qcrB (MUS_2500): menaquinol-cytochrome c reductase cytochrome b subunit [K03887; EC 7.1.1.8]
ponA (MUS_2476): penicillin binding protein 1A [K05366; EC 2.4.99.28, 3.4.16.4]
dacA (MUS_0012): D-alanyl-D-alanine carboxypeptidase [K07258; EC 3.4.16.4]
dacB (MUS_2570): D-alanyl-D-alanine carboxypeptidase [K07258; EC 3.4.16.4]
dacF (MUS_2596): D-alanyl-D-alanine carboxypeptidase [K07258; EC 3.4.16.4]
dacC (MUS_2210): alanyl-D-alanine carboxypeptidase / D-alanyl-D-alanine-endopeptidase (penicillin binding protein) [K07259; EC 3.4.16.4, 3.4.21.-]
yodJ (MUS_2319): D-alanyl-D-alanine carboxypeptidase [K07260; EC 3.4.17.14]
spoVD (MUS_1666): stage V sporulation protein D (sporulation-specific penicillin binding protein) [K08384]
pbpB (MUS_1664): penicillin-binding protein 2B [K08724]
pbpF (MUS_1063): penicillin binding protein [K12555; EC 2.4.99.28, 3.4.16.4]
pbpD (MUS_3441): penicillin-binding protein [K18770; EC 2.4.99.28, 3.4.16.4]
ywhE (MUS_4121): penicillin binding protein [K21464; EC 2.4.99.28, 3.4.16.4]
pbpA (MUS_2796): peptidoglycan glycosyltransferase [K21465]
pbp2 (MUS_1481): peptidoglycan glycosyltransferase [K21466]
ybbE (MUS_0179): D-alanyl-D-alanine carboxypeptidase [K21469; EC 3.4.16.4]
yisK (MUS_1123): 5-carboxymethyl-2-hydroxymuconate isomerase [K29029; EC 5.3.2.2]

Name of this pathway: Metabolic pathways - Bacillus velezensis YAU B9601-Y2
KEGG pathway bqy01100

Modules complete in this genome
Valine/isoleucine biosynthesis, pyruvate => valine / 2-oxobutanoate => isoleucine (M00019)
Serine biosynthesis, glycerate-3P => serine (M00020)
Cysteine biosynthesis, serine => cysteine (M00021)
Shikimate pathway, phosphoenolpyruvate + erythrose-4P => chorismate (M00022)
Riboflavin biosynthesis, plants and bacteria, GTP => riboflavin/FMN/FAD (M00125)
Tetrahydrofolate biosynthesis, GTP => THF (M00126)
C10-C20 isoprenoid biosynthesis, bacteria (M00364)
Histidine biosynthesis, PRPP => histidine (M00026)
Ornithine biosynthesis, glutamate => ornithine (M00028)
De novo purine biosynthesis, PRPP + glutamine => IMP (M00048)
Guanine ribonucleotide biosynthesis, IMP => GDP,GTP (M00050)
Pyrimidine ribonucleotide biosynthesis, UMP => UDP/UTP,CDP/CTP (M00052)
Deoxyribonucleotide biosynthesis, ADP/GDP/CDP/UDP => dATP/dGTP/dCTP/dUTP (M00053)
Methionine salvage pathway (M00034)
beta-Oxidation, acyl-CoA synthesis (M00086)
Polyamine biosynthesis, arginine => agmatine => putrescine => spermidine (M00133)
Formaldehyde assimilation, ribulose monophosphate pathway (M00345)
Histidine degradation, histidine => N-formiminoglutamate => glutamate (M00045)
Citrate cycle, first carbon oxidation, oxaloacetate => 2-oxoglutarate (M00010)
Citrate cycle, second carbon oxidation, 2-oxoglutarate => oxaloacetate (M00011)
Glycolysis, core module involving three-carbon compounds (M00002)
Gluconeogenesis, oxaloacetate => fructose-6P (M00003)
PRPP biosynthesis, ribose-5P => PRPP (M00005)
Pentose phosphate pathway, oxidative phase, glucose-6P => ribulose-5P (M00006)
Glycolysis (Embden-Meyerhof pathway), glucose => pyruvate (M00001)
NAD biosynthesis, aspartate => quinolinate => NAD (M00115)
Menaquinone biosynthesis, chorismate (+ polyprenyl-PP) => menaquinol (M00116)
Pantothenate biosynthesis, valine/L-aspartate => pantothenate (M00119)
Lysine biosynthesis, acetyl-DAP pathway, aspartate => lysine (M00525)
Citrate cycle (TCA cycle, Krebs cycle) (M00009)
Proline biosynthesis, glutamate => proline (M00015)
Methionine biosynthesis, aspartate => homoserine => methionine (M00017)
Threonine biosynthesis, aspartate => homoserine => threonine (M00018)
Coenzyme A biosynthesis, pantothenate => CoA (M00120)
Biotin biosynthesis, pimeloyl-ACP/CoA => biotin (M00123)
C5 isoprenoid biosynthesis, non-mevalonate pathway (M00096)
Assimilatory sulfate reduction, sulfate => H2S (M00176)
Cytochrome c oxidase, prokaryotes (M00155)
UDP-Glc biosynthesis, Glc => UDP-Glc (M00549)
Betaine biosynthesis, choline => betaine (M00555)
Glycine cleavage system (M00621)
Galactose degradation, Leloir pathway, galactose => alpha-D-glucose-1P (M00632)
Cytochrome aa3-600 menaquinol oxidase (M00416)
Assimilatory nitrate reduction, nitrate => ammonia (M00531)
UDP-Gal biosynthesis, Gal => UDP-Gal (M00554)
Isoleucine biosynthesis, threonine => 2-oxobutanoate => isoleucine (M00570)
Galacturonate degradation, bacteria, galacturonate => pyruvate + glyceraldehyde-3P (M00631)
F-type ATPase, prokaryotes and chloroplasts (M00157)
Biotin biosynthesis, BioI pathway, long-chain-acyl-ACP => pimeloyl-ACP => biotin (M00573)
Biotin biosynthesis, BioW pathway, pimelate => pimeloyl-CoA => biotin (M00577)
Phosphate acetyltransferase-acetate kinase pathway, acetyl-CoA => acetate (M00579)
Leucine biosynthesis, 2-oxoisovalerate => 2-oxoisocaproate (M00432)
Fatty acid biosynthesis, initiation (M00082)
Fatty acid biosynthesis, elongation (M00083)
Pyruvate oxidation, pyruvate => acetyl-CoA (M00307)
Phosphatidylethanolamine (PE) biosynthesis, PA => PS => PE (M00093)
Arginine biosynthesis, ornithine => arginine (M00844)
Siroheme biosynthesis, glutamyl-tRNA => siroheme (M00846)
dTDP-L-Rha biosynthesis, Glc-1P => dTDP-L-Rha (M00793)
Bacilysin biosynthesis, prephenate => bacilysin (M00787)
Lipoic acid biosynthesis, animals and bacteria, octanoyl-ACP => dihydrolipoyl-H => dihydrolipoyl-E2 (M00883)
Molybdenum cofactor biosynthesis, GTP => molybdenum cofactor (M00880)
Pyrimidine deoxyribonucleotide biosynthesis, UDP => dTTP (M00938)
Proline degradation, proline => glutamate (M00970)
Proline metabolism (M00972)
Heme biosynthesis, bacteria, glutamyl-tRNA => coproporphyrin III => heme (M00926)
UDP-GlcNAc biosynthesis, prokaryotes, Fru-6P => UDP-GlcNAc (M00909)
Pyridoxal phosphate biosynthesis, R5P + glyceraldehyde-3P + glutamine => pyridoxal-P (M00916)
Thiamine salvage pathway, HMP/HET => TMP (M00899)
Thiamine biosynthesis, prokaryotes, AIR (+ DXP/glycine) => TMP/TPP (M00895)
UDP-MurNAc biosynthesis, Fru-6P => UDP-MurNAc (M00995)
Methylcitrate cycle (M00982)

Related pathways
Glycolysis / Gluconeogenesis; Citrate cycle (TCA cycle); Pentose phosphate pathway; Pentose and glucuronate interconversions; Fructose and mannose metabolism; Galactose metabolism; Ascorbate and aldarate metabolism; Fatty acid biosynthesis; Fatty acid degradation; Ubiquinone and other terpenoid-quinone biosynthesis; Oxidative phosphorylation; Arginine biosynthesis; Purine metabolism; Pyrimidine metabolism; Alanine, aspartate and glutamate metabolism; Glycine, serine and threonine metabolism; Monobactam biosynthesis; Cysteine and methionine metabolism; Valine, leucine and isoleucine degradation; Valine, leucine and isoleucine biosynthesis; Lysine biosynthesis; Lysine degradation; Penicillin and cephalosporin biosynthesis; Arginine and proline metabolism; Carbapenem biosynthesis; Histidine metabolism; Tyrosine metabolism; Phenylalanine metabolism; Chlorocyclohexane and chlorobenzene degradation; Benzoate degradation; Tryptophan metabolism; Phenylalanine, tyrosine and tryptophan biosynthesis; Novobiocin biosynthesis; beta-Alanine metabolism; Taurine and hypotaurine metabolism; Selenocompound metabolism; Cyanoamino acid metabolism; D-Amino acid metabolism; Glutathione metabolism; Starch and sucrose metabolism; Other glycan degradation; Amino sugar and nucleotide sugar metabolism; Streptomycin biosynthesis; Polyketide sugar unit biosynthesis; Acarbose and validamycin biosynthesis; O-Antigen nucleotide sugar biosynthesis; O-Antigen repeat unit biosynthesis; Exopolysaccharide biosynthesis; Peptidoglycan biosynthesis; Teichoic acid biosynthesis; Glycerolipid metabolism; Inositol phosphate metabolism; Glycerophospholipid metabolism; alpha-Linolenic acid metabolism; Sphingolipid metabolism; Pyruvate metabolism; Xylene degradation; Chloroalkane and chloroalkene degradation; Naphthalene degradation; Aminobenzoate degradation; Glyoxylate and dicarboxylate metabolism; Propanoate metabolism; Butanoate metabolism; C5-Branched dibasic acid metabolism; One carbon pool by folate; Methane metabolism; Thiamine metabolism; Riboflavin metabolism; Vitamin B6 metabolism; Nicotinate and nicotinamide metabolism; Pantothenate and CoA biosynthesis; Biotin metabolism; Lipoic acid metabolism; Folate biosynthesis; Porphyrin metabolism; Terpenoid backbone biosynthesis; Carotenoid biosynthesis; Pinene, camphor and geraniol degradation; Nitrogen metabolism; Sulfur metabolism; Biosynthesis of various antibiotics; Biosynthesis of various plant secondary metabolites; Biosynthesis of siderophore group nonribosomal peptides
